Novobiocin biosynthesis in Bacillus atrophaeus (strain 1942)
Subsystem of Path2Models BMID000000140542, a genome-scale metabolic model of Bacillus atrophaeus (strain 1942). It holds 2 reactions and 4 genes.
The model assigns no subsystems; reactions are grouped by the KEGG pathway of their KEGG reaction, so a group may be only a fragment of its pathway. Arrows are two-way because the pipeline did not curate directions.

1. L-tyrosine:2-oxoglutarate aminotransferase (MNXR32524_i), EC 2.6.1.1, 2.6.1.5, 2.6.1.57, 2.6.1.9
   2-oxoglutarate + L-tyrosine zwitterion ⇌ 3-(4-hydroxyphenyl)pyruvate + L-glutamate  (intracellular)
   Genes: BATR1942_09045 or BATR1942_09180
   KEGG R00734

2. Prephenate:NAD+ oxidoreductase(decarboxylating) (MNXR4402_i), EC 1.3.1.12, 1.3.1.43, 1.3.1.52
   prephenate + NAD(+) ⇌ NADH(2-) + CO(2) + 3-(4-hydroxyphenyl)pyruvate  (intracellular)
   Genes: BATR1942_09175 or MetaCyc_GHTA_1836_MONOMER
   KEGG R01728